One subsystem of iEcun (maureencarey/paradigm), a genome-scale metabolic model of an organism or community that the file does not name: 3 reactions.
The model file names no subsystems; reactions are grouped by the subsystem or pathway that their identifiers have in BiGG, VMH, KEGG or MetaCyc, so a group may be only a fragment of its pathway.

- H+ + Methylglyoxal + NADPH => L-Lactaldehyde + NADP+ in the cytoplasm. L-Lactaldehyde:NADP+ 1-oxidoreductase (EC 1.2.1.49, 1.1.1.283), no gene assigned.
- H2O + (R)-S-Lactoylglutathione => Reduced glutathione + H+ + D-Lactate in the cytoplasm. Hydroxyacylglutathione hydrolase (EC 3.1.2.6), no gene assigned.
- H+ + Methylglyoxal + NADPH => Acetol cytosol + NADP+ in the cytoplasm. Aldose reductase (methylglyoxal) (EC 1.1.1.-), no gene assigned.

Subsystem: Methylglyoxal Metabolism